AGORA2 Escherichia coli 4 0967: Xenobiotics metabolism
Organism: Escherichia coli 4 0967
34 reactions and 38 genes.

1. 2-Aryl-2-methylmalonate carboxy-lyase (AMMCL)
   2-Aryl-2-methylmalonate + H+ <=> 2-Arylpropionate + CO2  (cytosol)
   Genes: WP_001283497.1 or EC40967_RS12620

2. alcophosphamide:NAD+ oxidoreductase (APOR)
   Aldophosphamide + H+ + NADH <=> Alcophosphamide + NAD+  (cytosol)
   Genes: EC40967_RS27455 or WP_000737342.1 or EC40967_RS04890 or WP_000855625.1 or EC40967_RS21725 or EC40967_RS19140 or EC40967_RS26370

3. 2-carboxybenzaldehyde dehydrogenase (CBZALDDH)
   H2O + NAD+ + o-Formylbenzoic acid <=> 2 H+ + NADH + Phthalate  (cytosol)
   Genes: WP_000799956.1 or EC40967_RS05815 or WP_001289165.1

4. Cyclohexylamine:oxygen oxidoreductase (deaminating) (CHAOR)
   Cyclohexylamine + H2O + O2 => Cyclohexanone + Hydrogen peroxide + Ammonium  (cytosol)
   Genes: EC40967_RS13635 or WP_001094499.1

5. (1-Hydroxycyclohexan-1-yl)acetyl-CoA cyclohexanone-lyase (HCHACHL)
   (1-Hydroxycyclohexan-1-yl)acetyl-CoA <=> Acetyl-CoA + Cyclohexanone + H+  (cytosol)
   Genes: WP_001013499.1 or EC40967_RS21860

6. cis-3-Chloro-2-propene-1-ol:NAD+ oxidoreductase (CLPOR)
   cis-3-Chloro-2-propene-1-ol + NAD+ <=> cis-3-Chloroallyl aldehyde + H+ + NADH  (cytosol)
   Genes: EC40967_RS27455 or WP_000737342.1 or WP_000855625.1 or EC40967_RS04890 or EC40967_RS26370 or EC40967_RS21725 or EC40967_RS19140

7. Cephalosporin-C acetylhdrolase (CSPRNAH)
   Cephalosporin C + H2O <=> Acetate + Deacetylcephalosporin C + H+  (cytosol)
   Genes: WP_001296987.1

8. Malonyl-CoA:3,4-dichloroaniline N-malonyltransferase (DCAMT)
   3,4-Dichloroaniline + Malonyl-CoA <=> N-(3,4-Dichlorophenyl)-malonamate + CoA  (cytosol)
   Genes: EC40967_RS26445 or WP_000187909.1

9. Dichloromethane chloride-lyase (chloride-hydrolysing) (DCMTHCL)
   Dichloromethane + H2O <=> 2 Hydrochloric Acid + formaldehyde  (cytosol)
   Genes: EC40967_RS03765 or WP_000281680.1 or EC40967_RS31850 or EC40967_RS07820

10. formaldehyde:NAD+ oxidoreductase (mycothiol-formylating) (FALDOR)
   formaldehyde + Mycothiol + NAD+ <=> H+ + NADH + S-Formylmycothiol  (cytosol)
   Genes: WP_000799956.1 or WP_001289165.1 or EC40967_RS05815

11. 5,6-dihydro-5-fluorouracil amidohydrolase (DHFUAH)
   5,6-Dihydro-5-fluorouracil + H2O <=> alpha-Fluoro-beta-ureidopropionic acid + H+  (cytosol)
   Genes: EC40967_RS18265

12. 5-deoxy-5-fluorocytidine aminohydrolase (DOFCAH)
   5-Deoxy-5-fluorocytidine + H2O + H+ <=> 5-Deoxy-5-fluorouridine + Ammonium  (cytosol)
   Genes: EC40967_RS22740

13. N-Formimino-L-aspartate iminohydrolase (FASPIH)
   H2O + N-Formimino-L-aspartate <=> N-Formyl-L-aspartate + Ammonium  (cytosol)
   Genes: EC40967_RS22675

14. ATP:5-fluorodeoxyuridine 5-phosphotransferase (FDOUPT)
   5-Fluorodeoxyuridine + ATP <=> 5-Fluorodeoxyuridine monophosphate + ADP  (cytosol)
   Genes: WP_001173673.1

15. ATP:5-fluorouridine 5-phosphotransferase (FUDNPT)
   5-Fluorouridine + ATP <=> 5-Fluorouridine monophosphate + ADP  (cytosol)
   Genes: WP_000808376.1 or EC40967_RS14955

16. ATP:guanidinoethyyl-methyl-phosphate phosphotransferase (GEMPPT)
   ATP + Guanidinoethyl methyl phosphate <=> ADP + H+ + N-Phosphoguanidinoethyl methyl phosphate  (cytosol)
   Genes: WP_000529576.1 or EC40967_RS13245

17. 4-Hydroxybenzoylformate carboxy-lyase (HBZLFCL)
   4-Hydroxybenzoylformate + H+ <=> 4-Hydroxybenzaldehyde (iJN746) + CO2  (cytosol)
   Genes: EC40967_RS17470

18. Trichloroethanol:NAD+ Oxidoreductase (HMR_7038), EC 1.1.1.1
   Chloral Hydrate + H+ + NADH => Trichloroethanol + H2O + NAD+  (cytosol)
   Genes: WP_000737342.1 or EC40967_RS27455 or EC40967_RS19140 or EC40967_RS21725 or EC40967_RS26370 or EC40967_RS04890 or WP_000855625.1

19. 4-Hydroxymethylsalicylaldehyde: NAD+ Oxidoreductase (HMSALDOR)
   2-Hydroxy-4-hydroxymethyl-benzaldehyde + H2O + NAD+ <=> 4-Hydroxymethylsalicylate + 2 H+ + NADH  (cytosol)
   Genes: EC40967_RS05815 or WP_001289165.1 or WP_000799956.1

20. 1-Hydroxy-2-naphthaldehyde: NAD+ Oxidoreductase (HNALDOR)
   1-Hydroxy-2-naphthaldehyde + H2O + NAD+ <=> 1-Hydroxy-2-naphthoate + 2 H+ + NADH  (cytosol)
   Genes: WP_000799956.1 or EC40967_RS05815 or WP_001289165.1

21. 2-hydroxy-6-oxocyclohexane-1-carbonyl-CoA hydrolase (decyclizing) (HOCHCCOAH)
   6-Oxo-2-hydroxycyclohexane-1-carboxyl-CoA + H2O <=> 3-Hydroxypimelyl-CoA + H+  (cytosol)
   Genes: EC40967_RS25475 or EC40967_RS21880

22. 4-hydroxy-5-phenyltetrahydro-1,3-oxazin-2-one:NAD+ oxidoreductase (HPTHOOR)
   4-Hydroxy-5-phenyltetrahydro-1,3-oxazin-2-one + NAD+ <=> 5-Phenyl-1,3-oxazinane-2,4-dione + H+ + NADH  (cytosol)
   Genes: WP_000737342.1 or EC40967_RS27455 or EC40967_RS26370 or EC40967_RS21725 or EC40967_RS19140 or WP_000855625.1 or EC40967_RS04890

23. 3-Isopropylbut-3-enoyl-CoA thioesterase (IPBET)
   3-Isopropylbut-3-enoyl-CoA + H2O <=> 3-Isopropylbut-3-enoic acid + CoA + 2 H+  (cytosol)
   Genes: EC40967_RS21880 or EC40967_RS25475

24. 2-Ketocyclohexane-1-carboxyl-CoA Hydrolase (KCHCCOAH)
   2-Oxocyclohexane-1-carbonyl-CoA + H2O <=> 2 H+ + Pimeloyl-CoA  (cytosol)
   Genes: EC40967_RS21880 or EC40967_RS25475

25. ATP:5-methyldeoxycytidine-5-phosphate phosphotransferase (MDOCPPT)
   ATP + Deoxy-5-methylcytidylate <=> 5-Methyldeoxycytidine diphosphate + ADP  (cytosol)
   Genes: WP_000224573.1

26. 3-Methylsalicylaldehyde: NAD+ Oxidoreductase (MSALDOR)
   H2O + 2-Hydroxy-3-methylbenzaldehyde + NAD+ <=> 3-Methylsalicylate + 2 H+ + NADH  (cytosol)
   Genes: EC40967_RS05815 or WP_001289165.1 or WP_000799956.1

27. 1-Naphthaldehyde: NAD+ Oxidoreductase (NPTHALDOR)
   1-Naphthaldehyde + H2O + NAD+ <=> alpha-Naphthoic acid + 2 H+ + NADH  (cytosol)
   Genes: WP_001289165.1 or EC40967_RS05815 or WP_000799956.1

28. 2-Naphthaldehyde: NAD+ Oxidoreductase (NPTHLTOR)
   2-Naphthaldehyde + H2O + NAD+ <=> beta-Naphthoic acid + 2 H+ + NADH  (cytosol)
   Genes: WP_000799956.1 or WP_001289165.1 or EC40967_RS05815

29. Penicillin hydrolase (PCNH)
   H2O + Penicillin <=> H+ + Penicilloic acid  (cytosol)
   Genes: EC40967_RS18265

30. Penicillin G Hydrolase (PNCLNH)
   H2O + Penicillin G => Benzylpenicilloic acid + H+  (cytosol)
   Genes: EC40967_RS18265

31. 2-phenyl-1,3-propanediol monocarbamate:NAD+ oxidoreductase (PPDMCOR)
   2-Phenyl-1,3-propanediol monocarbamate + NAD+ <=> 3-Carbamoyl-2-phenylpropionaldehyde + H+ + NADH  (cytosol)
   Genes: WP_000737342.1 or EC40967_RS27455 or WP_000855625.1 or EC40967_RS04890 or EC40967_RS26370 or EC40967_RS19140 or EC40967_RS21725

32. trans-3-Chloro-2-propene-1-ol:NAD+ oxidoreductase (TCLPOR)
   NAD+ + trans-3-Chloro-2-propene-1-ol <=> H+ + NADH + trans-3-Chloroallyl aldehyde  (cytosol)
   Genes: EC40967_RS04890 or WP_000855625.1 or EC40967_RS19140 or EC40967_RS21725 or EC40967_RS26370 or WP_000737342.1 or EC40967_RS27455

33. 6-thioinosine 5-monophosphate:NAD+ oxidoreductase (TIMNPOR)
   6-Thioinosine 5-monophosphate + H2O + NAD+ <=> 6-Thioxanthine 5-monophosphate + H+ + NADH  (cytosol)
   Genes: WP_001299507.1

34. ATP:viomycin O-phosphotransferase (VMCNPT)
   ATP + Viomycin <=> ADP + H+ + O-Phosphoviomycin  (cytosol)
   Genes: EC40967_RS02440 or WP_000002907.1

Genes: WP_001283497.1, EC40967_RS12620, EC40967_RS27455, WP_000737342.1, EC40967_RS04890, WP_000855625.1, EC40967_RS21725, EC40967_RS19140, EC40967_RS26370, WP_000799956.1, EC40967_RS05815, WP_001289165.1, EC40967_RS13635, WP_001094499.1, WP_001296987.1, EC40967_RS26445, WP_000187909.1, EC40967_RS03765, WP_000281680.1, EC40967_RS31850, EC40967_RS07820, EC40967_RS18265, EC40967_RS22740, EC40967_RS22675, WP_001173673.1, WP_000808376.1, EC40967_RS14955, WP_000529576.1, EC40967_RS13245, EC40967_RS17470, WP_001013499.1, EC40967_RS21860, EC40967_RS25475, EC40967_RS21880, WP_000224573.1, WP_001299507.1, EC40967_RS02440, WP_000002907.1